bin34_IDBA_re-assembly_contigs.fa_assembly.RAST.mdl (vicru93/Community-scale-metabolic-modelling-in-AD): Starch and sucrose metabolism
Organism: an organism or community that the file does not name
8 reactions and 11 genes.
The model file names no subsystems; reactions are grouped by the subsystem or pathway that their identifiers have in BiGG, VMH, KEGG or MetaCyc, so a group may be only a fragment of its pathway.

1. Maltose alpha-D-glucosylmutase, EC 5.4.99.16
   Maltose <=> TRHL  (cytosol)
   Genes: bin34_IDBA_re-assembly_contigs.fa_assembly.RAST.CDS.1486
   KEGG R01557, R06218; MetaNetX MNXR101757

2. ATP:alpha-D-glucose-1-phosphate adenylyltransferase, EC 2.7.7.27
   ATP + Glucose-1-phosphate => PPi + ADPglucose  (cytosol)
   Genes: bin34_IDBA_re-assembly_contigs.fa_assembly.RAST.CDS.477 and bin34_IDBA_re-assembly_contigs.fa_assembly.RAST.CDS.477_mRNA
   Rhea 12123, 12121; KEGG R00948; MetaNetX MNXR100243, MNXR140067

3. Trehalose-6-phosphate phosphohydrolase, EC 3.1.3.12
   H2O + Trehalose 6-phosphate => Phosphate + TRHL  (cytosol)
   Genes: bin34_IDBA_re-assembly_contigs.fa_assembly.RAST.CDS.1515 and bin34_IDBA_re-assembly_contigs.fa_assembly.RAST.CDS.1515_mRNA
   Rhea 23423; KEGG R06228, R02778; MetaNetX MNXR104926

4. beta-D-Glucose 1-phosphate 1,6-phosphomutase, EC 5.4.2.6
   beta-D-Glucose 1-phosphate <=> beta-D-Glucose 6-phosphate  (cytosol)
   Genes: bin34_IDBA_re-assembly_contigs.fa_assembly.RAST.CDS.1947 and bin34_IDBA_re-assembly_contigs.fa_assembly.RAST.CDS.1947_mRNA
   Rhea 20116; KEGG R02728; MetaNetX MNXR102549

5. Amylomaltase (maltotriose), EC 4.2.1.131, 2.4.1.25, 3.2.1.20, 2.4.1.8
   Maltose + Amylotriose <=> D-Glucose + Maltotetraose  (cytosol)
   Genes: bin34_IDBA_re-assembly_contigs.fa_assembly.RAST.CDS.1645_mRNA and bin34_IDBA_re-assembly_contigs.fa_assembly.RAST.CDS.1645
   Rhea 27971, 21119; KEGG R07516, R01555; MetaNetX MNXR111137, MNXR140933

6. Amylomaltase (maltotetraose), EC 4.2.1.131, 2.4.1.25, 3.2.1.20, 2.4.1.8
   Maltose + Maltotetraose <=> D-Glucose + Maltopentaose  (cytosol)
   Genes: bin34_IDBA_re-assembly_contigs.fa_assembly.RAST.CDS.1645_mRNA and bin34_IDBA_re-assembly_contigs.fa_assembly.RAST.CDS.1645
   Rhea 27971, 21119; KEGG R07516, R01555; MetaNetX MNXR111137, MNXR140391

7. Amylomaltase (maltopentaose), EC 4.2.1.131, 2.4.1.25, 3.2.1.20, 2.4.1.8
   Maltose + Maltopentaose <=> D-Glucose + Maltohexaose  (cytosol)
   Genes: bin34_IDBA_re-assembly_contigs.fa_assembly.RAST.CDS.1645_mRNA and bin34_IDBA_re-assembly_contigs.fa_assembly.RAST.CDS.1645
   Rhea 27971, 21119; KEGG R07516, R01555; MetaNetX MNXR111137, MNXR140391

8. UDP-D-glucuronate carboxy-lyase (UDP-D-xylose-forming), EC 4.1.1.35
   H+ + UDPglucuronate => CO2 + UDP-xylose  (cytosol)
   Genes: bin34_IDBA_re-assembly_contigs.fa_assembly.RAST.CDS.836_mRNA and bin34_IDBA_re-assembly_contigs.fa_assembly.RAST.CDS.836
   Rhea 23917, 23919; KEGG R01384; MetaNetX MNXR105068